One subsystem of Generated by homology with MetaCyc database (JunGeng/Microbiota-D3), a genome-scale metabolic model of Streptococcus sp. M143: 6 reactions and 6 genes.

1. 2,3-bisphosphoglycerate-dependent phosphoglycerate mutase, EC 5.4.2.11
   2-phospho-D-glycerate <-> 3-phospho-D-glycerate  (system)
   Genes: WP_000240121.1

2. phosphoglycerate kinase;3-phosphoglycerate kinase, EC 2.7.2.3
   ATP + 3-phospho-D-glycerate <-> ADP + 3-phospho-D-glyceroyl-phosphate  (system)
   Genes: WP_001096778.1

3. glyceraldehyde-3-phosphate dehydrogenase;NAD-dependent glyceraldehyde-3-phosphate dehydrogenase;NAD+-dependent glyceraldehyde-3-phosphate dehydrogenase;glyceraldehyde 3-phosphate dehydrogenase, EC 1.2.1.12
   D-glyceraldehyde 3-phosphate + NAD+ + phosphate <-> 3-phospho-D-glyceroyl-phosphate + NADH + H+  (system)
   Genes: WP_000260669.1

4. glucose-6-phosphate dehydrogenase;glucose-6-phosphate 1-dehydrogenase;NADP+-dependent glucose-6-phosphate dehydrogenase, EC 1.1.1.49
   D-glucose-6-phosphate + NADP+ -> 6-phospho D-glucono-1,5-lactone + NADPH + H+  (system)
   Genes: WP_000096099.1

5. enolase;phosphoglycerate enolase;phosphopyruvate hydratase, EC 4.2.1.11
   2-phospho-D-glycerate <-> phosphoenolpyruvate + H2O  (system)
   Genes: WP_000022821.1

6. pyruvate kinase, EC 2.7.1.40
   ADP + phosphoenolpyruvate + H+ -> ATP + pyruvate  (system)
   Genes: WP_001042830.1

Genes: WP_000240121.1, WP_000096099.1, WP_000260669.1, WP_000022821.1, WP_001096778.1, WP_001042830.1

Subsystem: Entner-Doudoroff pathway I